One subsystem of CH (cumbof/muODE), a genome-scale metabolic model of an organism or community that the file does not name: 7 reactions and 2 genes.

- 2-Oxoglutarate + L-Aspartate <-> Oxaloacetate + L-Glutamate in the cytosol. L-Aspartate:2-oxoglutarate aminotransferase (EC 2.6.1.1, 2.6.1.57, 2.6.1.27), encoded by CP036523_1_1807 or CP036523_1_2234.
- 2-Oxoglutarate + L-Phenylalanine <-> L-Glutamate + Phenylpyruvate in the cytosol. L-Phenylalanine:2-oxoglutarate aminotransferase (EC 2.6.1.1, 2.6.1.57, 2.6.1.27), encoded by CP036523_1_1807 or CP036523_1_2234.
- 2-Oxoglutarate + L-Tyrosine <-> L-Glutamate + p-hydroxyphenylpyruvate in the cytosol. L-Tyrosine:2-oxoglutarate aminotransferase (EC 2.6.1.1, 2.6.1.57, 2.6.1.27), encoded by CP036523_1_1807 or CP036523_1_2234.
- 2-Oxoglutarate + L-Cysteine <-> L-Glutamate + Mercaptopyruvate in the cytosol. L-Cysteine:2-oxoglutarate aminotransferase (EC 2.6.1.1, 2.6.1.57, 2.6.1.27), encoded by CP036523_1_1807 or CP036523_1_2234.
- 2-Oxoglutarate + L-Cysteate <-> L-Glutamate + 3-Sulfopyruvate in the cytosol. L-Cysteate:2-oxoglutarate aminotransferase (EC 2.6.1.1, 2.6.1.57, 2.6.1.27), encoded by CP036523_1_1807 or CP036523_1_2234.
- 2-Oxoglutarate + 3-Sulfinoalanine <-> L-Glutamate + 3-Sulfinopyruvate in the cytosol. 3-Sulfino-L-alanine:2-oxoglutarate aminotransferase (EC 2.6.1.1, 2.6.1.57, 2.6.1.27), encoded by CP036523_1_1807 or CP036523_1_2234.
- 2-Oxoglutarate + (2S,4R)-2-amino-4-hydroxypentanedioate <-> L-Glutamate + (2R)-2-hydroxy-4-oxopentanedioate in the cytosol. L-erythro-4-Hydroxyglutamate:2-oxoglutarate aminotransferase (EC 2.6.1.1, 2.6.1.57, 2.6.1.27), encoded by CP036523_1_1807 or CP036523_1_2234.

Subsystem: L-aspartate biosynthesis